Carbon fixation in photosynthetic organisms in Ligilactobacillus salivarius
Subsystem of Lactobacillus salivarius strain KLF007 (Tjmoutinho/Lactobacillus), a genome-scale metabolic model of Ligilactobacillus salivarius. It holds 3 reactions and 4 genes.
The model file names no subsystems; reactions are grouped by the subsystem or pathway that their identifiers have in BiGG, VMH, KEGG or MetaCyc, so a group may be only a fragment of its pathway.

1. Sedoheptulose 1,7-bisphosphate D-glyceraldehyde-3-phosphate-lyase, EC 4.1.2.-, 4.1.2.13
   Sedoheptulose 1,7-bisphosphate <=> Glycerone-phosphate + D-Erythrose4-phosphate  (cytosol)
   Genes: 1624__SBML_DOT[SBML_DOT__peg_._714

2. D-Fructose 6-phosphate:D-glyceraldehyde-3-phosphate glycolaldehyde transferase, EC 2.2.1.1
   D-fructose-6-phosphate + Glyceraldehyde3-phosphate <=> D-Xylulose5-phosphate + D-Erythrose4-phosphate  (cytosol)
   Genes: 1624__SBML_DOT[SBML_DOT__peg_._2254

3. D-fructose-6-phosphate D-erythrose-4-phosphate-lyase (adding phosphate; acetyl-phosphate-forming), EC 4.1.2.22
   Phosphate + D-fructose-6-phosphate => H2O + Acetylphosphate + D-Erythrose4-phosphate  (cytosol)
   Genes: 1624__SBML_DOT[SBML_DOT__peg_._1535 or 1624__SBML_DOT[SBML_DOT__peg_._2097

Genes: 1624__SBML_DOT[SBML_DOT__peg_._714, 1624__SBML_DOT[SBML_DOT__peg_._1535, 1624__SBML_DOT[SBML_DOT__peg_._2097, 1624__SBML_DOT[SBML_DOT__peg_._2254